One subsystem of I3M07 (sirno/misosoup), a genome-scale metabolic model of an organism or community that the file does not name: 21 reactions and 31 genes.
The model file names no subsystems; reactions are grouped by the subsystem or pathway that their identifiers have in BiGG, VMH, KEGG or MetaCyc, so a group may be only a fragment of its pathway.

- D-Glycerate 2-phosphate <=> H2O + Phosphoenolpyruvate in the cytosol. Enolase (EC 4.2.1.11), encoded by SEED_fig_6666666_304750_peg_3453.
- ADP + H+ + Phosphoenolpyruvate => ATP + Pyruvate in the cytosol. Pyruvate kinase (EC 2.7.1.40), encoded by SEED_fig_6666666_304750_peg_4012 or SEED_fig_6666666_304750_peg_4023 or SEED_fig_6666666_304750_peg_923.
- CoA + NAD+ + Pyruvate => Acetyl-CoA + CO2 + NADH in the cytosol. Pyruvate dehydrogenase (EC 2.3.1.12), encoded by (SEED_fig_6666666_304750_peg_3494 and SEED_fig_6666666_304750_peg_3496) or (SEED_fig_6666666_304750_peg_3494 and SEED_fig_6666666_304750_peg_3495 and SEED_fig_6666666_304750_peg_3496).
- ATP + H2O + Pyruvate => AMP + 2 H+ + Phosphoenolpyruvate + Phosphate in the cytosol. Phosphoenolpyruvate synthase (EC 2.7.9.2), encoded by SEED_fig_6666666_304750_peg_2464.
- NAD+ + Dihydrolipolprotein => H+ + NADH + Lipoylprotein in the cytosol. Glycine-cleavage complex (EC 1.8.1.4), encoded by SEED_fig_6666666_304750_peg_3168.
- D-Glycerate 2-phosphate <=> 3-Phospho-D-glycerate in the cytosol. Phosphoglycerate mutase (EC 5.4.2.12), encoded by SEED_fig_6666666_304750_peg_1628 or SEED_fig_6666666_304750_peg_2711.
- 3-Phospho-D-glycerate + ATP <=> 3-Phospho-D-glyceroyl phosphate + ADP in the cytosol. Phosphoglycerate kinase (EC 2.7.2.3), encoded by SEED_fig_6666666_304750_peg_3418.
- Glyceraldehyde 3-phosphate + NAD+ + Phosphate <=> 3-Phospho-D-glyceroyl phosphate + H+ + NADH in the cytosol. Glyceraldehyde-3-phosphate dehydrogenase (EC 1.2.1.59), encoded by SEED_fig_6666666_304750_peg_1813 or SEED_fig_6666666_304750_peg_2128 or SEED_fig_6666666_304750_peg_2545.
- D-Fructose 1,6-bisphosphate <=> Dihydroxyacetone phosphate + Glyceraldehyde 3-phosphate in the cytosol. Fructose-bisphosphate aldolase (EC 4.1.2.13), encoded by SEED_fig_6666666_304750_peg_3419.
- Dihydroxyacetone phosphate <=> Glyceraldehyde 3-phosphate in the cytosol. Triose-phosphate isomerase (EC 5.3.1.1), encoded by SEED_fig_6666666_304750_peg_1964.
- D-Fructose 1,6-bisphosphate + H2O => D-Fructose 6-phosphate + Phosphate in the cytosol. Fructose-bisphosphatase (EC 3.1.3.11), encoded by SEED_fig_6666666_304750_peg_1959 or SEED_fig_6666666_304750_peg_8.
- ATP + D-Fructose 6-phosphate => ADP + D-Fructose 1,6-bisphosphate + H+ in the cytosol. Phosphofructokinase (EC 2.7.1.11), encoded by SEED_fig_6666666_304750_peg_1965.
- D-Glucose 6-phosphate <=> D-Fructose 6-phosphate in the cytosol. Glucose-6-phosphate isomerase (EC 5.3.1.9), encoded by SEED_fig_6666666_304750_peg_2429.
- D-Glucose 6-phosphate + H2O => D-Glucose + Phosphate in the cytosol. Glucose-6-phosphate phosphatase (EC 3.1.3.9), encoded by SEED_fig_6666666_304750_peg_636.
- ATP + D-Glucose => ADP + D-Glucose 6-phosphate + H+ in the cytosol. Hexokinase (D-glucose:ATP) (EC 2.7.1.2), encoded by SEED_fig_6666666_304750_peg_2027 or SEED_fig_6666666_304750_peg_4024.
- Glycogen => Branching glycogen in the cytosol. 1,4-alpha-glucan branching enzyme (glycogen -> bglycogen) (EC 2.4.1.18), encoded by SEED_fig_6666666_304750_peg_685.
- Branching glycogen + Phosphate => D-Glucose 1-phosphate in the cytosol. Glycogen phosphorylase (EC 2.4.1.1), encoded by SEED_fig_6666666_304750_peg_683.
- ATP + D-Glucose 1-phosphate + H+ => ADPglucose + Diphosphate in the cytosol. Glucose-1-phosphate adenylyltransferase (EC 2.7.7.27), encoded by SEED_fig_6666666_304750_peg_217 or SEED_fig_6666666_304750_peg_4067.
- ADPglucose => ADP + Glycogen + H+ in the cytosol. Glycogen synthase (ADPGlc) (EC 2.4.1.21), encoded by SEED_fig_6666666_304750_peg_2276 or SEED_fig_6666666_304750_peg_4068.
- Glycogen + Phosphate => D-Glucose 1-phosphate in the cytosol. Glycogen phosphorylase, encoded by SEED_fig_6666666_304750_peg_683 or SEED_fig_6666666_304750_peg_685.
- Branching glycogen => Glycogen in the cytosol. Glycogen debranching enzyme (bglycogen -> glycogen) (EC 2.4.1.18), encoded by SEED_fig_6666666_304750_peg_659.

Genes: SEED_fig_6666666_304750_peg_3453, SEED_fig_6666666_304750_peg_3419, SEED_fig_6666666_304750_peg_1959, SEED_fig_6666666_304750_peg_8, SEED_fig_6666666_304750_peg_636, SEED_fig_6666666_304750_peg_1813, SEED_fig_6666666_304750_peg_2128, SEED_fig_6666666_304750_peg_2545, SEED_fig_6666666_304750_peg_3168, SEED_fig_6666666_304750_peg_685, SEED_fig_6666666_304750_peg_683, SEED_fig_6666666_304750_peg_2276, SEED_fig_6666666_304750_peg_4068, SEED_fig_6666666_304750_peg_659, SEED_fig_6666666_304750_peg_217, SEED_fig_6666666_304750_peg_4067, SEED_fig_6666666_304750_peg_2027, SEED_fig_6666666_304750_peg_4024, SEED_fig_6666666_304750_peg_3494, SEED_fig_6666666_304750_peg_3496, SEED_fig_6666666_304750_peg_3495, SEED_fig_6666666_304750_peg_1965, SEED_fig_6666666_304750_peg_2429, SEED_fig_6666666_304750_peg_3418, SEED_fig_6666666_304750_peg_1628, SEED_fig_6666666_304750_peg_2711, SEED_fig_6666666_304750_peg_2464, SEED_fig_6666666_304750_peg_4012, SEED_fig_6666666_304750_peg_4023, SEED_fig_6666666_304750_peg_923, SEED_fig_6666666_304750_peg_1964

Subsystem: Glycolysis / Gluconeogenesis